# Metabolic pathways - Delphinus delphis (saddleback dolphin) (part 5 of 13)
KEGG pathway ddp01100
Organism: Delphinus delphis (saddleback dolphin) (Eukaryotes > Animals > Mammals > Artiodactyla)
Genes are placed on KEGG's reference pathway by orthology. The organism may not use every step.

## GPI-anchor remodeling (module M00983, complete in this genome)
4. C22964 <=> C22965. C22964 + Stearoyl-CoA <=> C22965 + CoA (R13396, EC 2.3.1.-). Catalysed by post-GPI attachment to proteins factor 2: PGAP2 (132429717).

## Serine biosynthesis, glycerate-3P => serine (module M00020, complete in this genome)
1. 3-Phospho-D-glycerate <=> 3-Phosphonooxypyruvate. 3-Phospho-D-glycerate + NAD+ <=> 3-Phosphonooxypyruvate + NADH + H+ (R01513, EC 1.1.1.95). Catalysed by D-3-phosphoglycerate dehydrogenase / 2-oxoglutarate reductase: PHGDH (132422322).
2. 3-Phosphonooxypyruvate <=> O-Phospho-L-serine. O-Phospho-L-serine + 2-Oxoglutarate <=> 3-Phosphonooxypyruvate + L-Glutamate (R04173, EC 2.6.1.52). Catalysed by phosphoserine aminotransferase: 132427278.
3. O-Phospho-L-serine <=> L-Serine. O-Phospho-L-serine + H2O <=> L-Serine + Orthophosphate (R00582, EC 3.1.3.3). Catalysed by phosphoserine phosphatase: PSPH (132438839).

## GABA (gamma-Aminobutyrate) shunt (module M00027, complete in this genome)
1. L-Glutamate <=> 4-Aminobutanoate. L-Glutamate <=> 4-Aminobutanoate + CO2 (R00261, EC 4.1.1.15). Catalysed by glutamate decarboxylase: GAD2 (132419902), GAD1 (132428126), 132435771.
2. 4-Aminobutanoate <=> Succinate semialdehyde. 4-Aminobutanoate + 2-Oxoglutarate <=> Succinate semialdehyde + L-Glutamate (R01648, EC 2.6.1.19). Catalysed by 4-aminobutyrate aminotransferase / (S)-3-amino-2-methylpropionate transaminase: ABAT (132437992).
3. Succinate semialdehyde <=> Succinate. Succinate semialdehyde + NAD+ + H2O <=> Succinate + NADH + H+ (R00713, EC 1.2.1.24). Catalysed by succinate-semialdehyde dehydrogenase: ALDH5A1 (132432787).

## C10-C20 isoprenoid biosynthesis, non-plant eukaryotes (module M00367, complete in this genome)
1. Dimethylallyl diphosphate + Isopentenyl diphosphate <=> Geranyl diphosphate. Dimethylallyl diphosphate + Isopentenyl diphosphate <=> Diphosphate + Geranyl diphosphate (R01658, EC 2.5.1.1). Catalysed by farnesyl diphosphate synthase: 132423906, FDPS (132437876); geranylgeranyl diphosphate synthase, type III: 132418458, GGPS1 (132440042).
2. Geranyl diphosphate + Isopentenyl diphosphate <=> trans,trans-Farnesyl diphosphate. Geranyl diphosphate + Isopentenyl diphosphate <=> Diphosphate + trans,trans-Farnesyl diphosphate (R02003, EC 2.5.1.10). Catalysed by farnesyl diphosphate synthase: 132423906, FDPS; geranylgeranyl diphosphate synthase, type III: 132418458, GGPS1.
3. trans,trans-Farnesyl diphosphate + Isopentenyl diphosphate <=> Geranylgeranyl diphosphate. trans,trans-Farnesyl diphosphate + Isopentenyl diphosphate <=> Diphosphate + Geranylgeranyl diphosphate (R02061, EC 2.5.1.29). Catalysed by geranylgeranyl diphosphate synthase, type III: 132418458, GGPS1.

## Inositol phosphate metabolism, Ins(1,3,4)P3 => phytate (module M00132, complete in this genome)
1. 1D-myo-Inositol 1,3,4-trisphosphate <=> 1D-myo-Inositol 1,3,4,6-tetrakisphosphate. ATP + 1D-myo-Inositol 1,3,4-trisphosphate <=> ADP + 1D-myo-Inositol 1,3,4,6-tetrakisphosphate (R03429, EC 2.7.1.159). Catalysed by inositol-1,3,4-trisphosphate 5/6-kinase / inositol-tetrakisphosphate 1-kinase: ITPK1 (132420034).
2. 1D-myo-Inositol 1,3,4,6-tetrakisphosphate <=> 1D-myo-Inositol 1,3,4,5,6-pentakisphosphate. ATP + 1D-myo-Inositol 1,3,4,6-tetrakisphosphate <=> ADP + 1D-myo-Inositol 1,3,4,5,6-pentakisphosphate (R03478, EC 2.7.1.140). Catalysed by inositol-polyphosphate multikinase: IPMK (132439847).
3. 1D-myo-Inositol 1,3,4,5,6-pentakisphosphate <=> Phytic acid. Phytic acid + ADP <=> 1D-myo-Inositol 1,3,4,5,6-pentakisphosphate + ATP (R05202, EC 2.7.1.158). Catalysed by inositol-pentakisphosphate 2-kinase: IPPK (132427502).

## Glycosaminoglycan biosynthesis, chondroitin sulfate backbone (module M00058, complete in this genome)
1. (Gal)2 (GlcA)1 (Xyl)1 (Ser)1 <=> (Gal)2 (GalNAc)1 (GlcA)1 (Xyl)1 (Ser)1. UDP-N-acetyl-D-galactosamine + G00157 <=> UDP + G00158 (R05929, EC 2.4.1.174). Catalysed by chondroitin sulfate N-acetylgalactosaminyltransferase 1/2: CSGALNACT1 (132417765), CSGALNACT2 (132440017).
2. (Gal)2 (GalNAc)1 (GlcA)1 (Xyl)1 (Ser)1 <=> (Gal)2 (GalNAc)1 (GlcA)2 (Xyl)1 (Ser)1. UDP-D-glucuronate + G00158 <=> UDP + G00159 (R05931, EC 2.4.1.226). Catalysed by chondroitin polymerizing factor: CHPF (132428342); chondroitin polymerizing factor 2: CHPF2 (132431308); chondroitin sulfate synthase: CHSY1 (132420769), CHSY3 (132422107).
3. (Gal)2 (GalNAc)1 (GlcA)2 (Xyl)1 (Ser)1 <=> (Gal)2 (GalNAc)2 (GlcA)2 (Xyl)1 (Ser)1. UDP-N-acetyl-D-galactosamine + G00159 <=> UDP + G00160 (R05932, EC 2.4.1.175). Catalysed by chondroitin polymerizing factor: CHPF; chondroitin sulfate synthase: CHSY1, CHSY3.

## Glycosaminoglycan biosynthesis, heparan sulfate backbone (module M00059, complete in this genome)
1. (Gal)2 (GlcA)1 (Xyl)1 (Ser)1 <=> (Gal)2 (GlcA)1 (GlcNAc)1 (Xyl)1 (Ser)1. UDP-N-acetyl-D-glucosamine + G00157 <=> UDP + G00162 (R05930, EC 2.4.1.223). Catalysed by alpha-1,4-N-acetylglucosaminyltransferase EXTL2: EXTL2 (132434673); alpha-1,4-N-acetylglucosaminyltransferase EXTL3: EXTL3 (132427582).
2. (Gal)2 (GlcA)1 (GlcNAc)1 (Xyl)1 (Ser)1 <=> (Gal)2 (GlcA)2 (GlcNAc)1 (Xyl)1 (Ser)1. UDP-D-glucuronate + G00162 <=> UDP + G00163 (R05935, EC 2.4.1.225). Catalysed by glucuronyl/N-acetylglucosaminyl transferase EXT1: EXT1 (132413226); glucuronyl/N-acetylglucosaminyl transferase EXT2: EXT2 (132429886).
3. (Gal)2 (GlcA)2 (GlcNAc)1 (Xyl)1 (Ser)1 <=> (Gal)2 (GlcA)2 (GlcNAc)2 (Xyl)1 (Ser)1. UDP-N-acetyl-D-glucosamine + G00163 <=> UDP + G00164 (R05936, EC 2.4.1.224). Catalysed by alpha-1,4-N-acetylglucosaminyltransferase EXTL1: EXTL1 (132428647); alpha-1,4-N-acetylglucosaminyltransferase EXTL3: EXTL3.

## Creatine pathway (module M00047, complete in this genome)
1. L-Arginine <=> Guanidinoacetate. L-Arginine + Glycine <=> L-Ornithine + Guanidinoacetate (R00565, EC 2.1.4.1). Catalysed by glycine amidinotransferase: GATM (132419684).
2. Guanidinoacetate <=> Creatine. S-Adenosyl-L-methionine + Guanidinoacetate <=> S-Adenosyl-L-homocysteine + Creatine (R01883, EC 2.1.1.2). Catalysed by guanidinoacetate N-methyltransferase: GAMT (132422555).
3. Creatine <=> Phosphocreatine. ATP + Creatine <=> ADP + Phosphocreatine (R01881, EC 2.7.3.2). Catalysed by creatine kinase: CKB (132419964), 132420571, CKMT2 (132423455); creatine kinase M-type: CKM (132416097).
4. Phosphocreatine <=> Creatinine. Phosphocreatine <=> Creatinine + Orthophosphate (R07420). Non-enzymatic.

## Conjugated bile acid biosynthesis, cholate => taurocholate/glycocholate (module M00106, complete in this genome)
1. Cholic acid <=> Choloyl-CoA. ATP + Cholic acid + CoA <=> AMP + Diphosphate + Choloyl-CoA (R02794, EC 6.2.1.7). Catalysed by solute carrier family 27 (fatty acid transporter), member 5: SLC27A5 (132415860).
2. Choloyl-CoA <=> Taurocholate. Choloyl-CoA + Taurine <=> CoA + Taurocholate (R03720, EC 2.3.1.65). Catalysed by bile acid-CoA:amino acid N-acyltransferase: 132427203, BAAT (132427641).
3. From the product of step 1: Choloyl-CoA <=> Glycocholate. Choloyl-CoA + Glycine <=> CoA + Glycocholate (R03718, EC 2.3.1.65). Catalysed by bile acid-CoA:amino acid N-acyltransferase: 132427203, BAAT.

## Proline biosynthesis, glutamate => proline (module M00015, complete in this genome)
1. L-Glutamate <=> L-Glutamyl 5-phosphate. ATP + L-Glutamate <=> ADP + L-Glutamyl 5-phosphate (R00239, EC 2.7.2.11). Catalysed by delta-1-pyrroline-5-carboxylate synthetase: ALDH18A1 (132439348).
2. L-Glutamyl 5-phosphate <=> L-Glutamate 5-semialdehyde. L-Glutamate 5-semialdehyde + Orthophosphate + NADP+ <=> L-Glutamyl 5-phosphate + NADPH + H+ (R03313, EC 1.2.1.41). Catalysed by delta-1-pyrroline-5-carboxylate synthetase: ALDH18A1.
3. L-Glutamate 5-semialdehyde <=> (S)-1-Pyrroline-5-carboxylate. L-Glutamate 5-semialdehyde <=> (S)-1-Pyrroline-5-carboxylate + H2O (R03314). Non-enzymatic.
4. (S)-1-Pyrroline-5-carboxylate <=> L-Proline. Reaction R01251 (PYCR3, PYCR1, PYCR2), as in step 3 of module M00972.

## Acylglycerol degradation (module M00098, complete in this genome)
1. Triacylglycerol <=> 1,2-Diacyl-sn-glycerol. Triacylglycerol + H2O <=> 1,2-Diacyl-sn-glycerol + Fatty acid (R02250, EC 3.1.1.3). Catalysed by bile salt-stimulated lipase: CEL (132426968); patatin-like phospholipase domain-containing protein 3: PNPLA3 (132433368); pancreatic triacylglycerol lipase: 132439281; pancreatic lipase-related protein 1: 132439280; pancreatic lipase-related protein 2: 132439279; pancreatic lipase-related protein 3: PNLIPRP3 (132439282); gastric triacylglycerol lipase: 132439366; patatin-like phospholipase domain-containing protein 2: PNPLA2 (132430188); hepatic triacylglycerol lipase: LIPC (132420958); endothelial lipase: LIPG (132436276).
2. 1,2-Diacyl-sn-glycerol <=> 1-Acylglycerol. 1,2-Diacyl-sn-glycerol + H2O <=> 1-Acylglycerol + Fatty acid (R02687, EC 3.1.1.3). Catalysed by bile salt-stimulated lipase: CEL; patatin-like phospholipase domain-containing protein 3: PNPLA3; pancreatic triacylglycerol lipase: 132439281; pancreatic lipase-related protein 1: 132439280; pancreatic lipase-related protein 2: 132439279; pancreatic lipase-related protein 3: PNLIPRP3; gastric triacylglycerol lipase: 132439366; patatin-like phospholipase domain-containing protein 2: PNPLA2; hepatic triacylglycerol lipase: LIPC; endothelial lipase: LIPG.
3. 1-Acylglycerol <=> Glycerol. 1-Acylglycerol + H2O <=> Glycerol + Fatty acid (R01351, EC 3.1.1.23). Catalysed by acylglycerol lipase: MGLL (132432571); abhydrolase domain-containing protein 16A: ABHD16A (132431769).

## Propanoyl-CoA metabolism, propanoyl-CoA => succinyl-CoA (module M00741, complete in this genome)
1. Propanoyl-CoA <=> (S)-Methylmalonyl-CoA. ATP + Propanoyl-CoA + HCO3- <=> ADP + Orthophosphate + (S)-Methylmalonyl-CoA (R01859, EC 6.4.1.3). Catalysed by propionyl-CoA carboxylase alpha subunit: PCCA (132413670); propionyl-CoA carboxylase beta subunit: PCCB (132425013).
2. (S)-Methylmalonyl-CoA <=> (R)-Methylmalonyl-CoA. (R)-Methylmalonyl-CoA <=> (S)-Methylmalonyl-CoA (R02765, EC 5.1.99.1). Catalysed by methylmalonyl-CoA/ethylmalonyl-CoA epimerase: MCEE (132419699).
3. (R)-Methylmalonyl-CoA <=> Succinyl-CoA (R00833, EC 5.4.99.2). Catalysed by methylmalonyl-CoA mutase: MMUT (132431941).

## Betaine biosynthesis, choline => betaine (module M00555, complete in this genome)
1. Choline <=> Betaine aldehyde. Choline + Acceptor <=> Betaine aldehyde + Reduced acceptor (R01025, EC 1.1.99.1). Catalysed by choline dehydrogenase: CHDH (132432386).
2. Betaine aldehyde <=> Betaine. Betaine aldehyde + NAD+ + H2O <=> Betaine + NADH + 2 H+ (R02565, EC 1.2.1.8). Catalysed by aldehyde dehydrogenase family 7 member A1: ALDH7A1. Alternatively: Betaine aldehyde + NADP+ + H2O <=> Betaine + NADPH + 2 H+ (R02566, EC 1.2.1.8). Catalysed by aldehyde dehydrogenase family 7 member A1: ALDH7A1.

## Glycosphingolipid biosynthesis, ganglio series, LacCer => GT3 (module M00069, complete in this genome)
1. Lactosylceramide <=> GM3. CMP-N-acetylneuraminate + Lactosylceramide <=> CMP + GM3 (R05937, EC 2.4.3.9). Catalysed by lactosylceramide alpha-2,3-sialyltransferase (sialyltransferase 9): ST3GAL5 (132435268).
2. GM3 <=> GD3. CMP-N-acetylneuraminate + GM3 <=> CMP + GD3 (R05940, EC 2.4.3.8). Catalysed by alpha-N-acetylneuraminate alpha-2,8-sialyltransferase (sialyltransferase 8A): ST8SIA1 (132433545).
3. GD3 <=> GT3. CMP-N-acetylneuraminate + GD3 <=> CMP + GT3 (R05947, EC 2.4.3.8). Catalysed by alpha-N-acetyl-neuraminate alpha-2,8-sialyltransferase (sialyltransferase 8E): ST8SIA5 (132436628); alpha-N-acetylneuraminate alpha-2,8-sialyltransferase (sialyltransferase 8A): ST8SIA1.

## Phosphatidylcholine (PC) biosynthesis, choline => PC (module M00090, complete in this genome)
1. Choline <=> Choline phosphate. ATP + Choline <=> ADP + Choline phosphate (R01021, EC 2.7.1.32). Catalysed by choline/ethanolamine kinase: CHKA (132430140), CHKB (132434187).
2. Choline phosphate <=> CDP-choline. CTP + Choline phosphate <=> Diphosphate + CDP-choline (R01890, EC 2.7.7.15). Catalysed by choline-phosphate cytidylyltransferase: PCYT1B (132418701), PCYT1A (132424787).
3. CDP-choline <=> Phosphatidylcholine. CDP-choline + 1,2-Diacyl-sn-glycerol <=> CMP + Phosphatidylcholine (R01321, EC 2.7.8.2). Catalysed by diacylglycerol cholinephosphotransferase: CHPT1 (132433987); choline/ethanolamine phosphotransferase: CEPT1 (132435098).

## Phosphatidylcholine (PC) biosynthesis, PE => PC (module M00091, complete in this genome)
1. Phosphatidylethanolamine <=> Phosphatidyl-N-methylethanolamine. S-Adenosyl-L-methionine + Phosphatidylethanolamine <=> S-Adenosyl-L-homocysteine + Phosphatidyl-N-methylethanolamine (R02056, EC 2.1.1.17). Catalysed by phosphatidylethanolamine/phosphatidyl-N-methylethanolamine N-methyltransferase: PEMT (132415012).
2. Phosphatidyl-N-methylethanolamine <=> Phosphatidyl-N-dimethylethanolamine. S-Adenosyl-L-methionine + Phosphatidyl-N-methylethanolamine <=> S-Adenosyl-L-homocysteine + Phosphatidyl-N-dimethylethanolamine (R03424, EC 2.1.1.71). Catalysed by phosphatidylethanolamine/phosphatidyl-N-methylethanolamine N-methyltransferase: PEMT.
3. Phosphatidyl-N-dimethylethanolamine <=> Phosphatidylcholine. S-Adenosyl-L-methionine + Phosphatidyl-N-dimethylethanolamine <=> S-Adenosyl-L-homocysteine + Phosphatidylcholine (R01320, EC 2.1.1.71). Catalysed by phosphatidylethanolamine/phosphatidyl-N-methylethanolamine N-methyltransferase: PEMT.

## Phosphatidylethanolamine (PE) biosynthesis, ethanolamine => PE (module M00092, complete in this genome)
1. Ethanolamine <=> Ethanolamine phosphate. ATP + Ethanolamine <=> ADP + Ethanolamine phosphate (R01468, EC 2.7.1.82). Catalysed by ethanolamine kinase: ETNK2 (132413967), ETNK1 (132433548); choline/ethanolamine kinase: CHKA, CHKB.
2. Ethanolamine phosphate <=> CDP-ethanolamine. CTP + Ethanolamine phosphate <=> Diphosphate + CDP-ethanolamine (R02038, EC 2.7.7.14). Catalysed by ethanolamine-phosphate cytidylyltransferase: PCYT2 (132415219).
3. CDP-ethanolamine <=> Phosphatidylethanolamine. CDP-ethanolamine + 1,2-Diacyl-sn-glycerol <=> CMP + Phosphatidylethanolamine (R02057, EC 2.7.8.1). Catalysed by ethanolaminephosphotransferase: 132426304, SELENOI (132435064); choline/ethanolamine phosphotransferase: CEPT1.

## Glycogen biosynthesis, glucose-1P => glycogen/starch (module M00854, complete in this genome)
1. D-Glucose 1-phosphate <=> UDP-glucose. Reaction R00289 (UGP2), as in step 1 of module M00129.
2. UDP-glucose <=> Amylose. UDP-glucose + Amylose <=> UDP + Amylose (R00292, EC 2.4.1.11). Catalysed by glycogen synthase: GYS1 (132417195), GYS2 (132433539); glycogenin: GYG2 (132418409), GYG1 (132424300).
3. From the substrate of step 1: D-Glucose 1-phosphate <=> ADP-glucose. Reaction R00948. No gene is listed for this step.
4. ADP-glucose <=> Amylose. Reaction R02421. No gene is listed for this step.
5. Amylose <=> Starch (R02110, EC 2.4.1.18). Catalysed by 1,4-alpha-glucan branching enzyme: GBE1 (132424623).

## Lipoic acid biosynthesis, animals and bacteria, octanoyl-ACP => dihydrolipoyl-H => dihydrolipoyl-E2 (module M00883, complete in this genome)
1. Octanoyl-[acp] <=> [Glycine cleavage system H]-N6-octanoyl-L-lysine. Octanoyl-[acp] + Glycine cleavage system H <=> [Glycine cleavage system H]-N6-octanoyl-L-lysine + Acyl-carrier protein (R12428, EC 2.3.1.181). Catalysed by lipoyl(octanoyl) transferase 2: LIPT2 (132429062).
2. [Glycine cleavage system H]-N6-octanoyl-L-lysine <=> Dihydrolipoylprotein. [Glycine cleavage system H]-N6-octanoyl-L-lysine + [Fe-S] cluster scaffold protein carrying a [4Fe-4S]2+ cluster + 2 S-Adenosyl-L-methionine + 2 Reduced [2Fe-2S] ferredoxin + 8 H+ <=> Dihydrolipoylprotein + [Fe-S] cluster scaffold protein + 2 Hydrogen sulfide + 4 Fe2+ + 2 L-Methionine + 2 5'-Deoxyadenosine + 2 Oxidized [2Fe-2S] ferredoxin (R12424, EC 2.8.1.8). Catalysed by lipoyl synthase: LIAS (132426020).
3. Dihydrolipoylprotein <=> Enzyme N6-(dihydrolipoyl)lysine. Dihydrolipoylprotein + Lipoyl-carrier protein E2 <=> Glycine cleavage system H + Enzyme N6-(dihydrolipoyl)lysine (R12432, EC 2.3.1.204). Catalysed by lipoyltransferase 1: LIPT1 (132435199).

## Betaine metabolism, animals, betaine => glycine (module M00974, complete in this genome)
1. Betaine <=> N,N-Dimethylglycine. Betaine + L-Homocysteine <=> N,N-Dimethylglycine + L-Methionine (R02821, EC 2.1.1.5). Catalysed by betaine-homocysteine S-methyltransferase: 132423471.
2. N,N-Dimethylglycine <=> Sarcosine. N,N-Dimethylglycine + Tetrahydrofolate + Electron-transferring flavoprotein <=> Sarcosine + 5,10-Methylenetetrahydrofolate + Reduced electron-transferring flavoprotein (R01565, EC 1.5.8.4). Catalysed by dimethylglycine dehydrogenase: DMGDH (132423472).
3. Sarcosine <=> Glycine. Sarcosine + Tetrahydrofolate + Electron-transferring flavoprotein <=> Glycine + 5,10-Methylenetetrahydrofolate + Reduced electron-transferring flavoprotein (R00611, EC 1.5.8.3). Catalysed by sarcosine dehydrogenase: SARDH (132426950).

## GDP-Man biosynthesis, Man => GDP-Man (module M01015, complete in this genome)
1. D-Mannose <=> D-Mannose 6-phosphate. ATP + D-Mannose <=> ADP + D-Mannose 6-phosphate (R01326, EC 2.7.1.1). Catalysed by hexokinase: HK3, HK2, HK1, HKDC1.
2. D-Mannose 6-phosphate <=> D-Mannose 1-phosphate (R01818, EC 5.4.2.8). Catalysed by phosphomannomutase: PMM1 (132434117), PMM2 (132437994).
3. D-Mannose 1-phosphate <=> GDP-mannose. GTP + D-Mannose 1-phosphate <=> Diphosphate + GDP-mannose (R00885, EC 2.7.7.13). Catalysed by mannose-1-phosphate guanylyltransferase: GMPPA (132428344), GMPPB (132432303).

## GABA biosynthesis, eukaryotes, putrescine => GABA (module M00135, complete in this genome)
1. Putrescine <=> N-Acetylputrescine. Reaction R01156. No gene is listed for this step.
2. N-Acetylputrescine <=> N4-Acetylaminobutanal. N-Acetylputrescine + H2O + Oxygen <=> N4-Acetylaminobutanal + Ammonia + Hydrogen peroxide (R04025, EC 1.4.3.4). Catalysed by monoamine oxidase: MAOA (132417840), MAOB (132418861).
3. N4-Acetylaminobutanal <=> 4-Acetamidobutanoate. N4-Acetylaminobutanal + NAD+ + H2O <=> 4-Acetamidobutanoate + NADH + H+ (R05050, EC 1.2.1.3). Catalysed by aldehyde dehydrogenase (NAD+): ALDH3A2 (132414154), ALDH1B1 (132427231), ALDH2 (132435920); aldehyde dehydrogenase family 9 member A1: ALDH9A1 (132439008); aldehyde dehydrogenase family 7 member A1: ALDH7A1.
4. 4-Acetamidobutanoate <=> 4-Aminobutanoate. Reaction R01987. No gene is listed for this step.

## Lactosylceramide biosynthesis (module M00066, complete in this genome)
1. N-Acylsphingosine <=> Glucosylceramide. UDP-glucose + N-Acylsphingosine <=> UDP + Glucosylceramide (R01497, EC 2.4.1.80). Catalysed by ceramide glucosyltransferase: UGCG (132427159).
2. Glucosylceramide <=> Lactosylceramide. Glucosylceramide + UDP-alpha-D-galactose <=> Lactosylceramide + UDP (R03354, EC 2.4.1.274). Catalysed by beta-1,4-galactosyltransferase 6: B4GALT6 (132436215); beta-1,4-galactosyltransferase 5: 132428069, B4GALT5 (132439019).

## Glutathione biosynthesis, glutamate => glutathione (module M00118, complete in this genome)
1. L-Glutamate <=> gamma-L-Glutamyl-L-cysteine. ATP + L-Glutamate + L-Cysteine <=> ADP + Orthophosphate + gamma-L-Glutamyl-L-cysteine (R00894, EC 6.3.2.2). Catalysed by glutamate---cysteine ligase catalytic subunit: GCLC (132432111); glutamate---cysteine ligase regulatory subunit: GCLM (132434197).
2. gamma-L-Glutamyl-L-cysteine <=> Glutathione. ATP + gamma-L-Glutamyl-L-cysteine + Glycine <=> ADP + Orthophosphate + Glutathione (R00497, EC 6.3.2.3). Catalysed by glutathione synthase: GSS (132437604).

## Cholecalciferol biosynthesis (module M00103, complete in this genome)
1. 7-Dehydrocholesterol <=> Vitamin D3. 7-Dehydrocholesterol + hn <=> Vitamin D3 (R03311). Non-enzymatic.
2. Vitamin D3 <=> Calcidiol. Calcidiol + [Oxidized NADPH---hemoprotein reductase] + H2O <=> Vitamin D3 + [Reduced NADPH---hemoprotein reductase] + Oxygen (R03611, EC 1.14.14.24). Catalysed by vitamin D 25-hydroxylase: CYP2R1 (132429798).
3. Calcidiol <=> Calcitriol. Calcidiol + 2 Reduced adrenal ferredoxin + 2 H+ + Oxygen <=> Calcitriol + Oxidized adrenal ferredoxin + H2O (R03610, EC 1.14.15.18). Catalysed by calcidiol 1-monooxygenase (25-hydroxyvitamin D3 1alpha-hydroxylase): CYP27B1 (132433827).

## Sphingosine degradation (module M00100, complete in this genome)
1. Sphingosine <=> Sphingosine 1-phosphate. Sphingosine + ATP <=> Sphingosine 1-phosphate + ADP (R01926, EC 2.7.1.91). Catalysed by sphingosine kinase: SPHK1 (132414138), SPHK2 (132416812).
2. Sphingosine 1-phosphate <=> Ethanolamine phosphate. Sphingosine 1-phosphate <=> Ethanolamine phosphate + Hexadecenal (R06516, EC 4.1.2.27). Catalysed by sphinganine-1-phosphate aldolase: SGPL1 (132439956).

## Glycosphingolipid biosynthesis, globo-series, LacCer => Gb4Cer (module M00068, complete in this genome)
1. Lactosylceramide <=> Globotriaosylceramide. UDP-D-galactose + Lactosylceramide <=> UDP + Globotriaosylceramide (R05960, EC 2.4.1.228). Catalysed by lactosylceramide 4-alpha-galactosyltransferase: A4GALT (132434135).
2. Globotriaosylceramide <=> Globoside. UDP-N-acetyl-D-galactosamine + Globotriaosylceramide <=> UDP + Globoside (R05962, EC 2.4.1.79). Catalysed by galactosylgalactosylglucosylceramide beta-D-acetylgalactosaminyltransferase: 132413402, B3GALNT1 (132424956).

## Glycosphingolipid biosynthesis, lacto-series, LacCer => Lc4Cer (module M00070, complete in this genome)
1. Lactosylceramide <=> Lc3Cer. UDP-N-acetyl-D-glucosamine + Lactosylceramide <=> UDP + Lc3Cer (R05971, EC 2.4.1.206). Catalysed by beta-1,3-N-acetylglucosaminyltransferase 5: B3GNT5 (132424894), 132429184.
2. Lc3Cer <=> Lc4Cer. UDP-D-galactose + Lc3Cer <=> UDP + Lc4Cer (R06006, EC 2.4.1.86). Catalysed by beta-1,3-galactosyltransferase 5: B3GALT5 (132423946); beta-1,3-galactosyltransferase 1: B3GALT1 (132428139); beta-1,3-galactosyltransferase 2: B3GALT2 (132415247).

## Glycogen degradation, glycogen => glucose-6P (module M00855, complete in this genome)
1. Starch <=> D-Glucose 1-phosphate. Starch + Orthophosphate <=> Amylose + D-Glucose 1-phosphate (R02111, EC 2.4.1.1). Catalysed by glycogen phosphorylase: PYGL (132420281), PYGM (132429262), PYGB (132437810); glycogen debranching enzyme: AGL (132434482).
2. D-Glucose 1-phosphate <=> D-Glucose 6-phosphate (R08639, EC 5.4.2.2). Catalysed by phosphoglucomutase: PGM1 (132432573).

## GDP-L-Fuc biosynthesis, GDP-Man => GDP-L-Fuc (module M01016, complete in this genome)
1. GDP-mannose <=> GDP-4-dehydro-6-deoxy-D-mannose. GDP-mannose <=> GDP-4-dehydro-6-deoxy-D-mannose + H2O (R00888, EC 4.2.1.47). Catalysed by GDPmannose 4,6-dehydratase: GMDS (132432881).
2. GDP-4-dehydro-6-deoxy-D-mannose <=> GDP-L-fucose. GDP-L-fucose + NADP+ <=> GDP-4-dehydro-6-deoxy-D-mannose + NADPH + H+ (R05692, EC 1.1.1.271). Catalysed by GDP-L-fucose synthase: GFUS (132413307).

## GDP-L-Fuc biosynthesis, L-Fuc => GDP-L-Fuc (module M01001, complete in this genome)
1. L-Fucose <=> L-Fucose 1-phosphate. ATP + L-Fucose <=> ADP + L-Fucose 1-phosphate (R03161, EC 2.7.1.52). Catalysed by fucokinase: FCSK (132416527).
2. L-Fucose 1-phosphate <=> GDP-L-fucose. GTP + L-Fucose 1-phosphate <=> Diphosphate + GDP-L-fucose (R01951, EC 2.7.7.30). Catalysed by fucose-1-phosphate guanylyltransferase: FPGT (132433066).

## Bile acid biosynthesis, cholesterol => cholate/chenodeoxycholate (module M00104, partly present)
1. Cholesterol <=> 7alpha-Hydroxycholesterol. Cholesterol + Oxygen + [Reduced NADPH---hemoprotein reductase] <=> 7alpha-Hydroxycholesterol + [Oxidized NADPH---hemoprotein reductase] + H2O (R01463, EC 1.14.14.23). Catalysed by cholesterol 7alpha-monooxygenase: CYP7A1 (132413018).
2. 7alpha-Hydroxycholesterol <=> 7alpha-Hydroxycholest-4-en-3-one. 7alpha-Hydroxycholesterol + NAD+ <=> 7alpha-Hydroxycholest-4-en-3-one + NADH + H+ (R04263, EC 1.1.1.181). Catalysed by cholest-5-ene-3beta,7alpha-diol 3beta-dehydrogenase: HSD3B7 (132438168).
3. 7alpha-Hydroxycholest-4-en-3-one <=> 4-Cholesten-7alpha,12alpha-diol-3-one. 7alpha-Hydroxycholest-4-en-3-one + [Reduced NADPH---hemoprotein reductase] + Oxygen <=> 4-Cholesten-7alpha,12alpha-diol-3-one + [Oxidized NADPH---hemoprotein reductase] + H2O (R04826, EC 1.14.14.139). Catalysed by sterol 12-alpha-hydroxylase: CYP8B1 (132432190).
4. 4-Cholesten-7alpha,12alpha-diol-3-one <=> 7alpha,12alpha-Dihydroxy-5beta-cholestan-3-one. 7alpha,12alpha-Dihydroxy-5beta-cholestan-3-one + NADP+ <=> 4-Cholesten-7alpha,12alpha-diol-3-one + NADPH + H+ (R04823, EC 1.3.1.3). Catalysed by 3-oxo-5-beta-steroid 4-dehydrogenase: AKR1D1 (132431230).
5. 7alpha,12alpha-Dihydroxy-5beta-cholestan-3-one <=> 3alpha,7alpha,12alpha-Trihydroxy-5beta-cholestane. Reaction R04824 or R04825. No gene is listed for this step.
6. 3alpha,7alpha,12alpha-Trihydroxy-5beta-cholestane <=> 3alpha,7alpha,12alpha,26-Tetrahydroxy-5beta-cholestane. 3alpha,7alpha,12alpha-Trihydroxy-5beta-cholestane + Oxygen + 2 H+ + 2 Reduced adrenal ferredoxin <=> 3alpha,7alpha,12alpha,26-Tetrahydroxy-5beta-cholestane + H2O + 2 Oxidized adrenal ferredoxin (R04807, EC 1.14.15.15). Catalysed by cholestanetriol 26-monooxygenase: CYP27A1 (132428361).
7. 3alpha,7alpha,12alpha,26-Tetrahydroxy-5beta-cholestane <=> 3alpha,7alpha,12alpha-Trihydroxy-5beta-cholestan-26-al (R08759, EC 1.14.15.15). Catalysed by cholestanetriol 26-monooxygenase: CYP27A1.
8. 3alpha,7alpha,12alpha-Trihydroxy-5beta-cholestan-26-al <=> 3alpha,7alpha,12alpha-Trihydroxy-5beta-cholestanoate. 3alpha,7alpha,12alpha-Trihydroxy-5beta-cholestan-26-al + Oxygen + 2 H+ + 2 Reduced adrenal ferredoxin <=> 3alpha,7alpha,12alpha-Trihydroxy-5beta-cholestanoate + H2O + 2 Oxidized adrenal ferredoxin (R08761, EC 1.14.15.15). Catalysed by cholestanetriol 26-monooxygenase: CYP27A1.
9. 3alpha,7alpha,12alpha-Trihydroxy-5beta-cholestanoate <=> (25R)-3alpha,7alpha,12alpha-Trihydroxy-5beta-cholestan-26-oyl-CoA. 3alpha,7alpha,12alpha-Trihydroxy-5beta-cholestanoate + ATP + CoA <=> (25R)-3alpha,7alpha,12alpha-Trihydroxy-5beta-cholestan-26-oyl-CoA + AMP + Diphosphate (R08733, EC 6.2.1.7). Catalysed by solute carrier family 27 (fatty acid transporter), member 5: SLC27A5.
10. (25R)-3alpha,7alpha,12alpha-Trihydroxy-5beta-cholestan-26-oyl-CoA <=> (25S)-3alpha,7alpha,12alpha-Trihydroxy-5beta-cholestan-26-oyl-CoA (R08734, EC 5.1.99.4). Catalysed by alpha-methylacyl-CoA racemase: AMACR (132423645).
11. (25S)-3alpha,7alpha,12alpha-Trihydroxy-5beta-cholestan-26-oyl-CoA <=> (24E)-3alpha,7alpha,12alpha-Trihydroxy-5beta-cholest-24-enoyl-CoA. Reaction R08735 (ACOX2), as in step 1 of module M00862.
12. (24E)-3alpha,7alpha,12alpha-Trihydroxy-5beta-cholest-24-enoyl-CoA <=> (24R,25R)-3alpha,7alpha,12alpha,24-Tetrahydroxy-5beta-cholestanoyl-CoA. Reaction R04813 (HSD17B4), as in step 2 of module M00862.
13. (24R,25R)-3alpha,7alpha,12alpha,24-Tetrahydroxy-5beta-cholestanoyl-CoA <=> 3alpha,7alpha,12alpha-Trihydroxy-5beta-24-oxocholestanoyl-CoA. Reaction R04812 (HSD17B4), as in step 3 of module M00862.
14. 3alpha,7alpha,12alpha-Trihydroxy-5beta-24-oxocholestanoyl-CoA <=> Choloyl-CoA. Reaction R03719 (SCP2), as in step 4 of module M00862.
15. Choloyl-CoA <=> Cholic acid. Choloyl-CoA + H2O <=> Cholic acid + CoA (R07296, EC 3.1.2.27). Catalysed by bile acid-CoA:amino acid N-acyltransferase: 132427203, BAAT; acyl-CoA thioesterase 8: ACOT8 (132437514).
16. From the product of step 2: 7alpha-Hydroxycholest-4-en-3-one <=> 7alpha-Hydroxy-5beta-cholestan-3-one. 7alpha-Hydroxy-5beta-cholestan-3-one + NADP+ <=> 7alpha-Hydroxycholest-4-en-3-one + NADPH + H+ (R04817, EC 1.3.1.3). Catalysed by 3-oxo-5-beta-steroid 4-dehydrogenase: AKR1D1.
17. 7alpha-Hydroxy-5beta-cholestan-3-one <=> 3alpha,7alpha-Dihydroxy-5beta-cholestane. Reaction R04818 or R04819. No gene is listed for this step.
18. 3alpha,7alpha-Dihydroxy-5beta-cholestane <=> 3alpha,7alpha,26-Trihydroxy-5beta-cholestane. 3alpha,7alpha-Dihydroxy-5beta-cholestane + Oxygen + 2 H+ + 2 Reduced adrenal ferredoxin <=> 3alpha,7alpha,26-Trihydroxy-5beta-cholestane + H2O + 2 Oxidized adrenal ferredoxin (R04806, EC 1.14.15.15). Catalysed by cholestanetriol 26-monooxygenase: CYP27A1.
19. 3alpha,7alpha,26-Trihydroxy-5beta-cholestane <=> 3alpha,7alpha-Dihydroxy-5beta-cholestan-26-al (R08758, EC 1.14.15.15). Catalysed by cholestanetriol 26-monooxygenase: CYP27A1.
20. 3alpha,7alpha-Dihydroxy-5beta-cholestan-26-al <=> 3alpha,7alpha-Dihydroxy-5beta-cholestanate. 3alpha,7alpha-Dihydroxy-5beta-cholestan-26-al + Oxygen + 2 H+ + 2 Reduced adrenal ferredoxin <=> 3alpha,7alpha-Dihydroxy-5beta-cholestanate + H2O + 2 Oxidized adrenal ferredoxin (R08760, EC 1.14.15.15). Catalysed by cholestanetriol 26-monooxygenase: CYP27A1.
21. 3alpha,7alpha-Dihydroxy-5beta-cholestanate <=> (25R)-3alpha,7alpha-Dihydroxy-5beta-cholestanoyl-CoA. 3alpha,7alpha-Dihydroxy-5beta-cholestanate + ATP + CoA <=> (25R)-3alpha,7alpha-Dihydroxy-5beta-cholestanoyl-CoA + AMP + Diphosphate (R08738, EC 6.2.1.7). Catalysed by solute carrier family 27 (fatty acid transporter), member 5: SLC27A5.
22. (25R)-3alpha,7alpha-Dihydroxy-5beta-cholestanoyl-CoA <=> (25S)-3alpha,7alpha-Dihydroxy-5beta-cholestanoyl-CoA (R08739, EC 5.1.99.4). Catalysed by alpha-methylacyl-CoA racemase: AMACR.
23. (25S)-3alpha,7alpha-Dihydroxy-5beta-cholestanoyl-CoA <=> (24E)-3alpha,7alpha-Dihydroxy-5beta-cholest-24-enoyl-CoA. Reaction R08740 (ACOX2), as in step 5 of module M00862.
24. (24E)-3alpha,7alpha-Dihydroxy-5beta-cholest-24-enoyl-CoA <=> (24R,25R)-3alpha,7alpha,24-Trihydroxy-5beta-cholestanoyl-CoA. Reaction R04809 (HSD17B4), as in step 6 of module M00862.
25. (24R,25R)-3alpha,7alpha,24-Trihydroxy-5beta-cholestanoyl-CoA <=> 3alpha,7alpha-Dihydroxy-5beta-24-oxocholestanoyl-CoA. Reaction R04810 (HSD17B4), as in step 7 of module M00862.
26. 3alpha,7alpha-Dihydroxy-5beta-24-oxocholestanoyl-CoA <=> Chenodeoxycholoyl-CoA. Reaction R04811 (SCP2), as in step 8 of module M00862.
27. Chenodeoxycholoyl-CoA <=> Chenodeoxycholate. Chenodeoxycholate + CoA <=> Chenodeoxycholoyl-CoA + H2O (R03974, EC 3.1.2.27). Catalysed by bile acid-CoA:amino acid N-acyltransferase: 132427203, BAAT; acyl-CoA thioesterase 8: ACOT8.

## Cholesterol biosynthesis, FPP => cholesterol (module M00101, partly present)
1. trans,trans-Farnesyl diphosphate <=> Presqualene diphosphate. 2 trans,trans-Farnesyl diphosphate <=> Diphosphate + Presqualene diphosphate (R00702, EC 2.5.1.21). Catalysed by farnesyl-diphosphate farnesyltransferase: FDFT1 (132427599).
2. Presqualene diphosphate <=> Squalene. Presqualene diphosphate + NADPH + H+ <=> Diphosphate + Squalene + NADP+ (R02872, EC 2.5.1.21). Catalysed by farnesyl-diphosphate farnesyltransferase: FDFT1.
3. Squalene <=> (S)-2,3-Epoxysqualene. Squalene + Oxygen + [Reduced NADPH---hemoprotein reductase] <=> (S)-2,3-Epoxysqualene + [Oxidized NADPH---hemoprotein reductase] + H2O (R02874, EC 1.14.14.17). Catalysed by squalene monooxygenase: SQLE (132413264).
4. (S)-2,3-Epoxysqualene <=> Lanosterol (R03199, EC 5.4.99.7). Catalysed by lanosterol synthase: LSS (132424494).
5. Lanosterol <=> 4,4-Dimethyl-5alpha-cholesta-8,14,24-trien-3beta-ol. Lanosterol + 3 [Reduced NADPH---hemoprotein reductase] + 3 Oxygen <=> 4,4-Dimethyl-5alpha-cholesta-8,14,24-trien-3beta-ol + Formate + 3 [Oxidized NADPH---hemoprotein reductase] + 4 H2O (R05640, EC 1.14.14.154). Catalysed by sterol 14alpha-demethylase: CYP51A1 (132431051).
6. 4,4-Dimethyl-5alpha-cholesta-8,14,24-trien-3beta-ol <=> 14-Demethyllanosterol. 14-Demethyllanosterol + NADP+ <=> 4,4-Dimethyl-5alpha-cholesta-8,14,24-trien-3beta-ol + NADPH + H+ (R05639, EC 1.3.1.70). Catalysed by Delta14-sterol reductase: TM7SF2 (132430059); Delta14-sterol reductase (lamin-B receptor): LBR (132414804).
7. 14-Demethyllanosterol <=> 4alpha-Methylzymosterol-4-carboxylate. 14-Demethyllanosterol + 6 Ferrocytochrome b5 + 3 Oxygen + 6 H+ <=> 4alpha-Methylzymosterol-4-carboxylate + 6 Ferricytochrome b5 + 4 H2O (R07509, EC 1.14.18.9). Catalysed by methylsterol monooxygenase: MSMO1 (132425837), 132437086.
8. 4alpha-Methylzymosterol-4-carboxylate <=> 3-Keto-4-methylzymosterol. Reaction R07494. No gene is listed for this step.
9. 3-Keto-4-methylzymosterol <=> 4alpha-Methylzymosterol. 3-Keto-4-methylzymosterol + NADPH + H+ <=> 4alpha-Methylzymosterol + NADP+ (R07495, EC 1.1.1.270). Catalysed by 17beta-estradiol 17-dehydrogenase / 3beta-hydroxysteroid 3-dehydrogenase: HSD17B7 (132438975).
10. 4alpha-Methylzymosterol <=> 4alpha-Carboxy-5alpha-cholesta-8,24-dien-3beta-ol. 4alpha-Methylzymosterol + 6 Ferrocytochrome b5 + 3 Oxygen + 6 H+ <=> 4alpha-Carboxy-5alpha-cholesta-8,24-dien-3beta-ol + 6 Ferricytochrome b5 + 4 H2O (R12403, EC 1.14.18.9). Catalysed by methylsterol monooxygenase: MSMO1, 132437086.
11. 4alpha-Carboxy-5alpha-cholesta-8,24-dien-3beta-ol <=> Zymosterone. Reaction R12404. No gene is listed for this step.
12. Zymosterone <=> Zymosterol. Zymosterone + NADPH + H+ <=> Zymosterol + NADP+ (R12405, EC 1.1.1.270). Catalysed by 17beta-estradiol 17-dehydrogenase / 3beta-hydroxysteroid 3-dehydrogenase: HSD17B7.
13. Zymosterol <=> 5alpha-Cholest-8-en-3beta-ol. Zymosterol + NADPH + H+ <=> 5alpha-Cholest-8-en-3beta-ol + NADP+ (R07498, EC 1.3.1.72). Catalysed by Delta24-sterol reductase: DHCR24 (132432350).
